bin32.fa_assembly.RAST.mdl (vicru93/Community-scale-metabolic-modelling-in-AD): Folate biosynthesis
Organism: an organism or community that the file does not name
6 reactions and 11 genes.
The model file names no subsystems; reactions are grouped by the subsystem or pathway that their identifiers have in BiGG, VMH, KEGG or MetaCyc, so a group may be only a fragment of its pathway.

- 2,5-Diamino-6-(5'-triphosphoryl-3',4'-trihydroxy-2'-oxopentyl)- amino-4-oxopyrimidine => H2O + 7,8-Dihydroneopterin 3'-triphosphate in the cytosol. 2-Amino-4-hydroxy-6-(erythro-1,2,3-trihydroxypropyl) dihydropteridine triphosphate hydrolase (EC 3.5.4.16), encoded by bin32.fa_assembly.RAST.CDS.2180. KEGG R04639; MetaNetX MNXR105370.
- 3 H2O + 7,8-Dihydroneopterin 3'-triphosphate => 3 Phosphate + 3 H+ + Dihydroneopterin in the cytosol. 2-Amino-4-hydroxy-6-(erythro-1,2,3-trihydroxypropyl) dihydropteridine triphosphate phosphohydrolase (alkaline optimum) (EC 3.1.3.1), encoded by bin32.fa_assembly.RAST.CDS.704 and bin32.fa_assembly.RAST.CDS.704_mRNA and bin32.fa_assembly.RAST.CDS.2588_mRNA and bin32.fa_assembly.RAST.CDS.2588. KEGG R04620; MetaNetX MNXR139295.
- H2O + 7,8-Dihydroneopterin 3'-triphosphate <=> H+ + Acetaldehyde + Triphosphate + 2-amino-4-oxo-3,4,5,6,7,8-hexahydropteridine-6-carboxylate in the cytosol. 7,8-dihydroneopterin 3'-triphosphate acetaldehyde-lyase (6-carboxy-5,6,7,8-tetrahydropterin and triphosphate-forming) (EC 4.1.2.50), encoded by bin32.fa_assembly.RAST.CDS.272_mRNA and bin32.fa_assembly.RAST.CDS.272. Rhea 27967, 27969; KEGG R09959; MetaNetX MNXR95095.
- ATP + 6-hydroxymethyl dihydropterin => AMP + H+ + 2-Amino-4-hydroxy-6-hydroxymethyl-7-8-dihydropteridinediphosphate in the cytosol. ATP:2-amino-4-hydroxy-6-hydroxymethyl-7,8-dihydropteridine 6'-pyrophosphotransferase (EC 2.7.6.3), encoded by bin32.fa_assembly.RAST.CDS.1617_mRNA and bin32.fa_assembly.RAST.CDS.1617. Rhea 11413, 11415; KEGG R03503; MetaNetX MNXR141999, MNXR100694.
- ABEE + 2-Amino-4-hydroxy-6-hydroxymethyl-7-8-dihydropteridinediphosphate => PPi + H+ + Dihydropteroate in the cytosol. 2-amino-4-hydroxy-6-hydroxymethyl-7,8-dihydropteridine-diphosphate:4-aminobenzoate 2-amino-4-hydroxydihydropteridine-6-methenyltransferase (EC 2.5.1.15), encoded by (bin32.fa_assembly.RAST.CDS.2056 and bin32.fa_assembly.RAST.CDS.2056_mRNA) or (bin32.fa_assembly.RAST.CDS.1617_mRNA and bin32.fa_assembly.RAST.CDS.1617). Rhea 19952, 19950; KEGG R03067; MetaNetX MNXR138353, MNXR138241.
- ABEE + 6-hydroxymethyl dihydropterin <=> H2O + Dihydropteroate in the cytosol. 2-amino-4-hydroxy-6-hydroxymethyl-7,8-dihydropteridine:4-aminobenzoate 2-amino-4-hydroxydihydropteridine-6-methenyltransferase (EC 2.5.1.15), encoded by (bin32.fa_assembly.RAST.CDS.2056 and bin32.fa_assembly.RAST.CDS.2056_mRNA) or (bin32.fa_assembly.RAST.CDS.1617_mRNA and bin32.fa_assembly.RAST.CDS.1617). Rhea 30890; KEGG R03066; MetaNetX MNXR139168, MNXR140386.